Pathway: Carbon metabolism - Micrococcus terreus
KEGG pathway mteu01200
Organism: Micrococcus terreus (Prokaryotes > Bacteria > Actinomycetota > Micrococcus)
Projected from a reference pathway through KEGG orthologs, so not all of it need apply to this organism.
Class: Pathway map

Carbon metabolism is the most basic aspect of life. This map presents an overall view of central carbon metabolism, where the number of carbons is shown for each compound denoted by a circle, excluding a cofactor (CoA, CoM, THF, or THMPT) that is replaced by an asterisk. The map contains carbon utilization pathways of glycolysis (map00010), pentose phosphate pathway (map00030), and citrate cycle (map00020), and six known carbon fixation pathways (map00710 and map00720) as well as some pathways of methane metabolism (map00680). The six carbon fixation pathways are: (1) reductive pentose phosphate cycle (Calvin cycle) in plants and cyanobacteria that perform oxygenic photosynthesis, (2) reductive citrate cycle in photosynthetic green sulfur bacteria and some chemolithoautotrophs, (3) 3-hydroxypropionate bi-cycle in photosynthetic green nonsulfur bacteria, two variants of 4-hydroxybutyrate pathways in Crenarchaeota called (4) hydroxypropionate-hydroxybutyrate cycle and (5) dicarboxylate-hydroxybutyrate cycle, and (6) reductive acetyl-CoA pathway in methanogenic bacteria.

## Glycolysis (Embden-Meyerhof pathway), glucose => pyruvate (module M00001, complete in this genome)
1. alpha-D-Glucose => alpha-D-Glucose 6-phosphate. ATP + alpha-D-Glucose <=> ADP + alpha-D-Glucose 6-phosphate (R01786, EC 2.7.1.2). Catalysed by glucokinase: R3I42_05200. Alternatively: Polyphosphate + alpha-D-Glucose <=> Polyphosphate + alpha-D-Glucose 6-phosphate (R02189, EC 2.7.1.63). Catalysed by polyphosphate glucokinase: R3I42_05035.
2. alpha-D-Glucose 6-phosphate <=> D-Fructose 6-phosphate (R13199, EC 5.3.1.9). Catalysed by glucose-6-phosphate isomerase: R3I42_03685.
3. D-Fructose 6-phosphate => D-Fructose 1,6-bisphosphate. ATP + D-Fructose 6-phosphate <=> ADP + D-Fructose 1,6-bisphosphate (R00756, EC 2.7.1.11). Catalysed by ATP-dependent phosphofructokinase / diphosphate-dependent phosphofructokinase: R3I42_07575.
4. D-Fructose 1,6-bisphosphate <=> Glycerone phosphate + D-Glyceraldehyde 3-phosphate (R01068, EC 4.1.2.13). Catalysed by fructose-bisphosphate aldolase, class I: R3I42_12070; fructose-bisphosphate aldolase, class II: fbaA (R3I42_11940).
5. Glycerone phosphate <=> D-Glyceraldehyde 3-phosphate. D-Glyceraldehyde 3-phosphate <=> Glycerone phosphate (R01015, EC 5.3.1.1). Catalysed by triosephosphate isomerase (TIM): tpiA (R3I42_03660).
6. D-Glyceraldehyde 3-phosphate <=> 3-Phospho-D-glyceroyl phosphate. D-Glyceraldehyde 3-phosphate + Orthophosphate + NAD+ <=> 3-Phospho-D-glyceroyl phosphate + NADH + H+ (R01061, EC 1.2.1.12, 1.2.1.59). Catalysed by glyceraldehyde 3-phosphate dehydrogenase (phosphorylating): R3I42_02620, gap (R3I42_03650); glyceraldehyde-3-phosphate dehydrogenase (NAD(P)+) (phosphorylating): R3I42_12075. Alternatively: D-Glyceraldehyde 3-phosphate + Orthophosphate + NADP+ <=> 3-Phospho-D-glyceroyl phosphate + NADPH + H+ (R01063, EC 1.2.1.59). Catalysed by glyceraldehyde-3-phosphate dehydrogenase (NAD(P)+) (phosphorylating): R3I42_12075.
7. 3-Phospho-D-glyceroyl phosphate <=> 3-Phospho-D-glycerate. ATP + 3-Phospho-D-glycerate <=> ADP + 3-Phospho-D-glyceroyl phosphate (R01512, EC 2.7.2.3). Catalysed by phosphoglycerate kinase: R3I42_03655.
8. 3-Phospho-D-glycerate <=> 2-Phospho-D-glycerate. 2-Phospho-D-glycerate <=> 3-Phospho-D-glycerate (R01518, EC 5.4.2.11). Catalysed by 2,3-bisphosphoglycerate-dependent phosphoglycerate mutase: R3I42_13520.
9. 2-Phospho-D-glycerate <=> Phosphoenolpyruvate. 2-Phospho-D-glycerate <=> Phosphoenolpyruvate + H2O (R00658, EC 4.2.1.11). Catalysed by enolase 1/2/3: eno (R3I42_00210).
10. Phosphoenolpyruvate => Pyruvate. ATP + Pyruvate <=> ADP + Phosphoenolpyruvate (R00200, EC 2.7.1.40). Catalysed by pyruvate kinase: pyk (R3I42_03265).

## Pentose phosphate pathway (Pentose phosphate cycle) (module M00004, complete in this genome)
1. beta-D-Glucose 6-phosphate => D-Glucono-1,5-lactone 6-phosphate. beta-D-Glucose 6-phosphate + NADP+ <=> D-Glucono-1,5-lactone 6-phosphate + NADPH + H+ (R02736, EC 1.1.1.363, 1.1.1.49). Catalysed by glucose-6-phosphate 1-dehydrogenase: zwf (R3I42_03680), R3I42_08465. Alternatively: beta-D-Glucose 6-phosphate + NAD+ <=> D-Glucono-1,5-lactone 6-phosphate + NADH + H+ (R10907, EC 1.1.1.363). Catalysed by glucose-6-phosphate 1-dehydrogenase: zwf, R3I42_08465.
2. D-Glucono-1,5-lactone 6-phosphate => 6-Phospho-D-gluconate. D-Glucono-1,5-lactone 6-phosphate + H2O <=> 6-Phospho-D-gluconate (R02035, EC 3.1.1.31). Catalysed by 6-phosphogluconolactonase: pgl (R3I42_03670); 6-phosphogluconolactonase: R3I42_11965.
3. 6-Phospho-D-gluconate => D-Ribulose 5-phosphate. 6-Phospho-D-gluconate + NADP+ <=> D-Ribulose 5-phosphate + CO2 + NADPH + H+ (R01528, EC 1.1.1.44). Catalysed by 6-phosphogluconate dehydrogenase: gndA (R3I42_02570). Alternatively: 6-Phospho-D-gluconate + NAD+ <=> D-Ribulose 5-phosphate + CO2 + NADH + H+ (R10221, EC 1.1.1.343). Catalysed by 6-phosphogluconate dehydrogenase: gndA.
4. D-Ribulose 5-phosphate <=> D-Xylulose 5-phosphate (R01529, EC 5.1.3.1). Catalysed by ribulose-phosphate 3-epimerase: rpe (R3I42_03160).
5. From the product of step 3: D-Ribulose 5-phosphate <=> D-Ribose 5-phosphate. D-Ribose 5-phosphate <=> D-Ribulose 5-phosphate (R01056, EC 5.3.1.6). Catalysed by ribose 5-phosphate isomerase B: R3I42_02810.
6. D-Ribose 5-phosphate + D-Xylulose 5-phosphate <=> Sedoheptulose 7-phosphate + D-Glyceraldehyde 3-phosphate. Sedoheptulose 7-phosphate + D-Glyceraldehyde 3-phosphate <=> D-Ribose 5-phosphate + D-Xylulose 5-phosphate (R01641, EC 2.2.1.1). Catalysed by transketolase: tkt (R3I42_03695).
7. Sedoheptulose 7-phosphate + D-Glyceraldehyde 3-phosphate <=> D-Erythrose 4-phosphate + D-Fructose 6-phosphate (R08575, EC 2.2.1.2). Catalysed by transaldolase: tal (R3I42_03690).
8. D-Erythrose 4-phosphate + D-Xylulose 5-phosphate <=> D-Fructose 6-phosphate + D-Glyceraldehyde 3-phosphate. D-Fructose 6-phosphate + D-Glyceraldehyde 3-phosphate <=> D-Erythrose 4-phosphate + D-Xylulose 5-phosphate (R01067, EC 2.2.1.1). Catalysed by transketolase: tkt.
9. D-Fructose 6-phosphate <=> alpha-D-Glucose 6-phosphate. Reaction R13199 (R3I42_03685), as in step 2 of module M00001.
10. alpha-D-Glucose 6-phosphate <=> beta-D-Glucose 6-phosphate (R02739, EC 5.3.1.9). Catalysed by glucose-6-phosphate isomerase: R3I42_03685.

## Citrate cycle (TCA cycle, Krebs cycle) (module M00009, complete in this genome)
1. Acetyl-CoA + Oxaloacetate <=> Citrate. Citrate + CoA <=> Acetyl-CoA + H2O + Oxaloacetate (R00351, EC 2.3.3.1). Catalysed by citrate synthase: R3I42_05475, R3I42_06375.
2. Citrate => Isocitrate. Citrate <=> cis-Aconitate + H2O (R01325, EC 4.2.1.3). Catalysed by aconitate hydratase: acnA (R3I42_04790). Then: Isocitrate <=> cis-Aconitate + H2O (R01900, EC 4.2.1.3). Catalysed by aconitate hydratase: acnA. Alternatively: Citrate <=> Isocitrate (R01324, EC 4.2.1.3). Catalysed by aconitate hydratase: acnA.
3. Isocitrate => 2-Oxoglutarate. Isocitrate + NADP+ <=> Oxalosuccinate + NADPH + H+ (R01899, EC 1.1.1.42). Catalysed by isocitrate dehydrogenase: R3I42_14170. Then: Oxalosuccinate <=> 2-Oxoglutarate + CO2 (R00268, EC 1.1.1.42). Catalysed by isocitrate dehydrogenase: R3I42_14170. Alternatively: Isocitrate + NADP+ <=> 2-Oxoglutarate + CO2 + NADPH + H+ (R00267, EC 1.1.1.42). Catalysed by isocitrate dehydrogenase: R3I42_14170.
4. 2-Oxoglutarate + Enzyme N6-(lipoyl)lysine => [Dihydrolipoyllysine-residue succinyltransferase] S-succinyldihydrolipoyllysine. 2-Oxoglutarate + Thiamin diphosphate <=> 3-Carboxy-1-hydroxypropyl-ThPP + CO2 (R00621, EC 1.2.4.2). Catalysed by multifunctional 2-oxoglutarate metabolism enzyme: R3I42_01795. Then: 3-Carboxy-1-hydroxypropyl-ThPP + Enzyme N6-(lipoyl)lysine <=> [Dihydrolipoyllysine-residue succinyltransferase] S-succinyldihydrolipoyllysine + Thiamin diphosphate (R03316, EC 1.2.4.2). Catalysed by multifunctional 2-oxoglutarate metabolism enzyme: R3I42_01795. Alternatively: 2-Oxoglutarate + Enzyme N6-(lipoyl)lysine <=> [Dihydrolipoyllysine-residue succinyltransferase] S-succinyldihydrolipoyllysine + CO2 (R01700, EC 1.2.4.2). Catalysed by multifunctional 2-oxoglutarate metabolism enzyme: R3I42_01795.
5. [Dihydrolipoyllysine-residue succinyltransferase] S-succinyldihydrolipoyllysine => Succinyl-CoA + Enzyme N6-(dihydrolipoyl)lysine. Succinyl-CoA + Enzyme N6-(dihydrolipoyl)lysine <=> CoA + [Dihydrolipoyllysine-residue succinyltransferase] S-succinyldihydrolipoyllysine (R02570, EC 2.3.1.61). Catalysed by multifunctional 2-oxoglutarate metabolism enzyme: R3I42_01795.
6. Enzyme N6-(dihydrolipoyl)lysine => Enzyme N6-(lipoyl)lysine. Enzyme N6-(dihydrolipoyl)lysine + NAD+ <=> Enzyme N6-(lipoyl)lysine + NADH + H+ (R07618, EC 1.8.1.4). Catalysed by dihydrolipoyl dehydrogenase: lpdA (R3I42_04950).
7. Succinyl-CoA <=> Succinate. ATP + Succinate + CoA <=> ADP + Orthophosphate + Succinyl-CoA (R00405, EC 6.2.1.5). Catalysed by succinyl-CoA synthetase alpha subunit: sucD (R3I42_13990); succinyl-CoA synthetase beta subunit: sucC (R3I42_13985).
8. Succinate <=> Fumarate. Quinone + Succinate <=> Hydroquinone + Fumarate (R02164, EC 1.3.5.1). Catalysed by succinate dehydrogenase flavoprotein subunit: sdhA (R3I42_00140); succinate dehydrogenase iron-sulfur subunit: R3I42_00135; succinate dehydrogenase cytochrome b subunit: sdhC (R3I42_00150); succinate dehydrogenase membrane anchor subunit: R3I42_00145.
9. Fumarate <=> (S)-Malate. (S)-Malate <=> Fumarate + H2O (R01082, EC 4.2.1.2). Catalysed by fumarate hydratase, class II: R3I42_00330.
10. (S)-Malate => Oxaloacetate. (S)-Malate + NAD+ <=> Oxaloacetate + NADH + H+ (R00342, EC 1.1.1.37). Catalysed by malate dehydrogenase: R3I42_11320. Alternatively: (S)-Malate + Quinone <=> Oxaloacetate + Hydroquinone (R00361, EC 1.1.5.4). Catalysed by malate dehydrogenase (quinone): R3I42_02100.

## Methylcitrate cycle (module M00982, complete in this genome)
1. Oxaloacetate + Propanoyl-CoA <=> 2-Methylcitrate. Reaction R00931. No gene is listed for this step.
2. 2-Methylcitrate => 2-Methyl-trans-aconitate. Reaction R11263. No gene is listed for this step.
3. 2-Methyl-trans-aconitate => (Z)-But-2-ene-1,2,3-tricarboxylate. Reaction R11264. No gene is listed for this step.
Alternative to steps 2-3: 2-Methylcitrate => (Z)-But-2-ene-1,2,3-tricarboxylate. 2-Methylcitrate <=> (Z)-But-2-ene-1,2,3-tricarboxylate + H2O (R04424, EC 4.2.1.79). Catalysed by 2-methylcitrate dehydratase: R3I42_05465.
4. (Z)-But-2-ene-1,2,3-tricarboxylate <=> (2S,3R)-3-Hydroxybutane-1,2,3-tricarboxylate. (2S,3R)-3-Hydroxybutane-1,2,3-tricarboxylate <=> (Z)-But-2-ene-1,2,3-tricarboxylate + H2O (R04425, EC 4.2.1.99). Catalysed by aconitate hydratase A / 2-methylisocitrate dehydratase: acnA.
5. (2S,3R)-3-Hydroxybutane-1,2,3-tricarboxylate <=> Succinate. (2S,3R)-3-Hydroxybutane-1,2,3-tricarboxylate <=> Pyruvate + Succinate (R00409, EC 4.1.3.30). Catalysed by isocitrate/methylisocitrate lyase: aceA (R3I42_12915); methylisocitrate lyase: prpB (R3I42_05470).
6. Succinate <=> Fumarate. Reaction R02164 (sdhA, R3I42_00135, sdhC, R3I42_00145), as in step 8 of module M00009.
7. Fumarate <=> (S)-Malate. Reaction R01082 (R3I42_00330), as in step 9 of module M00009.
8. (S)-Malate => Oxaloacetate. Reaction R00342 (R3I42_11320), as in step 10 of module M00009. Alternatively: Reaction R00361 (R3I42_02100), as in step 10 of module M00009.

## Glyoxylate cycle (module M00012, complete in this genome)
1. Acetyl-CoA + Oxaloacetate <=> Citrate. Reaction R00351 (R3I42_05475, R3I42_06375), as in step 1 of module M00009.
2. Citrate => cis-Aconitate. Reaction R01325 (acnA), as in step 2 of module M00009.
3. cis-Aconitate => Isocitrate. Reaction R01900 (acnA), as in step 2 of module M00009.
4. Isocitrate => Glyoxylate. Isocitrate <=> Succinate + Glyoxylate (R00479, EC 4.1.3.1). Catalysed by isocitrate/methylisocitrate lyase: aceA.
5. Acetyl-CoA + Glyoxylate <=> (S)-Malate. (S)-Malate + CoA <=> Acetyl-CoA + H2O + Glyoxylate (R00472, EC 2.3.3.9). Catalysed by malate synthase: aceB (R3I42_12910).
6. (S)-Malate <=> Oxaloacetate. Reaction R00342 (R3I42_11320), as in step 10 of module M00009.

## Glycine cleavage system (module M00621, complete in this genome)
1. Glycine + Lipoylprotein <=> [Protein]-S8-aminomethyldihydrolipoyllysine + CO2 (R03425, EC 1.4.4.2). Catalysed by glycine cleavage system P protein (glycine dehydrogenase): gcvP (R3I42_13010).
2. [Protein]-S8-aminomethyldihydrolipoyllysine + Tetrahydrofolate <=> Dihydrolipoylprotein + 5,10-Methylenetetrahydrofolate + Ammonia (R04125, EC 2.1.2.10). Catalysed by glycine cleavage system T protein (aminomethyltransferase): gcvT (R3I42_13015).
3. Dihydrolipoylprotein => Lipoylprotein. Dihydrolipoylprotein + NAD+ <=> Lipoylprotein + NADH + H+ (R03815, EC 1.8.1.4). Catalysed by dihydrolipoyl dehydrogenase: lpdA.
4. From the substrate of step 2: Glycine + Tetrahydrofolate => Ammonia + 5,10-Methylenetetrahydrofolate. Glycine + Tetrahydrofolate + NAD+ <=> 5,10-Methylenetetrahydrofolate + Ammonia + CO2 + NADH + H+ (R01221, EC 1.4.1.27). Catalysed by glycine cleavage system P protein (glycine dehydrogenase): gcvP; dihydrolipoyl dehydrogenase: lpdA; glycine cleavage system T protein (aminomethyltransferase): gcvT; glycine cleavage system H protein: gcvH (R3I42_05245).

## Serine biosynthesis, glycerate-3P => serine (module M00020, complete in this genome)
1. 3-Phospho-D-glycerate => 3-Phosphonooxypyruvate. 3-Phospho-D-glycerate + NAD+ <=> 3-Phosphonooxypyruvate + NADH + H+ (R01513, EC 1.1.1.95). Catalysed by D-3-phosphoglycerate dehydrogenase / 2-oxoglutarate reductase: serA (R3I42_02155).
2. 3-Phosphonooxypyruvate => O-Phospho-L-serine. O-Phospho-L-serine + 2-Oxoglutarate <=> 3-Phosphonooxypyruvate + L-Glutamate (R04173, EC 2.6.1.52). Catalysed by phosphoserine aminotransferase: serC (R3I42_13920).
3. O-Phospho-L-serine => L-Serine. O-Phospho-L-serine + H2O <=> L-Serine + Orthophosphate (R00582, EC 3.1.3.3). Catalysed by phosphoserine phosphatase: serB (R3I42_03800).

## Cysteine biosynthesis, serine => cysteine (module M00021, complete in this genome)
1. L-Serine => O-Acetyl-L-serine. L-Serine + Acetyl-CoA <=> O-Acetyl-L-serine + CoA (R00586, EC 2.3.1.30). Catalysed by serine O-acetyltransferase: epsC (R3I42_02580).
2. O-Acetyl-L-serine + Hydrogen sulfide => L-Cysteine. O-Acetyl-L-serine + Hydrogen sulfide <=> L-Cysteine + Acetate (R00897, EC 2.5.1.47). Catalysed by cysteine synthase: cysK (R3I42_02585).

## Phosphate acetyltransferase-acetate kinase pathway, acetyl-CoA => acetate (module M00579, complete in this genome)
1. Acetyl-CoA <=> Acetyl phosphate. Acetyl-CoA + Orthophosphate <=> CoA + Acetyl phosphate (R00230, EC 2.3.1.8). Catalysed by phosphate acetyltransferase: pta (R3I42_11790).
2. Acetyl phosphate <=> Acetate. ATP + Acetate <=> ADP + Acetyl phosphate (R00315, EC 2.7.2.1). Catalysed by acetate kinase: R3I42_11785.

## Reductive pentose phosphate cycle (Calvin cycle) (module M00165, partly present)
1. CO2 + D-Ribulose 1,5-bisphosphate => 3-Phospho-D-glycerate. Reaction R00024. No gene is listed for this step.
2. 3-Phospho-D-glycerate <=> 3-Phospho-D-glyceroyl phosphate. Reaction R01512 (R3I42_03655), as in step 7 of module M00001.
3. 3-Phospho-D-glyceroyl phosphate <=> D-Glyceraldehyde 3-phosphate. Reaction R01061 (R3I42_02620, gap, R3I42_12075), as in step 6 of module M00001. Alternatively: Reaction R01063 (R3I42_12075), as in step 6 of module M00001.
4. D-Glyceraldehyde 3-phosphate <=> Glycerone phosphate. Reaction R01015 (tpiA), as in step 5 of module M00001.
5. D-Glyceraldehyde 3-phosphate + Glycerone phosphate <=> D-Fructose 1,6-bisphosphate. Reaction R01068 (R3I42_12070, fbaA), as in step 4 of module M00001.
6. D-Fructose 1,6-bisphosphate => D-Fructose 6-phosphate. D-Fructose 1,6-bisphosphate + H2O <=> D-Fructose 6-phosphate + Orthophosphate (R00762, EC 3.1.3.11). Catalysed by fructose-1,6-bisphosphatase II: glpX (R3I42_00370).
7. D-Fructose 6-phosphate + D-Glyceraldehyde 3-phosphate <=> D-Erythrose 4-phosphate + D-Xylulose 5-phosphate. Reaction R01067 (tkt), as in step 8 of module M00004.
8. D-Erythrose 4-phosphate + Glycerone phosphate => Sedoheptulose 1,7-bisphosphate. Sedoheptulose 1,7-bisphosphate <=> Glycerone phosphate + D-Erythrose 4-phosphate (R01829, EC 4.1.2.13). Catalysed by fructose-bisphosphate aldolase, class I: R3I42_12070; fructose-bisphosphate aldolase, class II: fbaA.
9. From the product of step 7: D-Erythrose 4-phosphate + D-Fructose 6-phosphate <=> Sedoheptulose 7-phosphate + D-Glyceraldehyde 3-phosphate. Reaction R08575 (tal), as in step 7 of module M00004.
10. From the product of step 8: Sedoheptulose 1,7-bisphosphate => Sedoheptulose 7-phosphate. Reaction R01845. No gene is listed for this step.
11. Sedoheptulose 7-phosphate + D-Glyceraldehyde 3-phosphate <=> D-Ribose 5-phosphate + D-Xylulose 5-phosphate. Reaction R01641 (tkt), as in step 6 of module M00004.
12. D-Ribose 5-phosphate <=> D-Ribulose 5-phosphate. Reaction R01056 (R3I42_02810), as in step 5 of module M00004.
13. From the product of step 11: D-Xylulose 5-phosphate <=> D-Ribulose 5-phosphate. Reaction R01529 (rpe), as in step 4 of module M00004.
14. D-Ribulose 5-phosphate => D-Ribulose 1,5-bisphosphate. Reaction R01523. No gene is listed for this step.

## Further reactions
Acetyl-CoA => Malonyl-CoA. ATP + Acetyl-CoA + HCO3- <=> ADP + Orthophosphate + Malonyl-CoA (R00742, EC 6.4.1.2). Catalysed by acetyl-CoA/propionyl-CoA/long-chain acyl-CoA carboxylase, biotin carboxylase, biotin carboxyl carrier protein: R3I42_00745, R3I42_01290.
Propanoyl-CoA => (S)-Methylmalonyl-CoA. ATP + Propanoyl-CoA + HCO3- <=> ADP + Orthophosphate + (S)-Methylmalonyl-CoA (R01859, EC 6.4.1.3). Catalysed by acetyl-CoA/propionyl-CoA/long-chain acyl-CoA carboxylase, biotin carboxylase, biotin carboxyl carrier protein: R3I42_00745, R3I42_01290; propionyl-CoA/long-chain acyl-CoA carboxylase carboxyl transferase subunit: R3I42_00770.
Acetoacetyl-CoA <=> Acetyl-CoA. 2 Acetyl-CoA <=> CoA + Acetoacetyl-CoA (R00238, EC 2.3.1.9). Catalysed by acetyl-CoA C-acetyltransferase: R3I42_01710, R3I42_03875, R3I42_05265, R3I42_13320.
Pyruvate => Oxaloacetate. ATP + Pyruvate + HCO3- <=> ADP + Orthophosphate + Oxaloacetate (R00344, EC 6.4.1.1). Catalysed by pyruvate carboxylase: R3I42_05215, R3I42_12740.
Hydrogen peroxide => Oxygen. 2 Hydrogen peroxide <=> Oxygen + 2 H2O (R00009, EC 1.11.1.6). Catalysed by catalase: R3I42_00040, R3I42_12170.
Glycine => L-Serine. 5,10-Methylenetetrahydrofolate + Glycine + H2O <=> Tetrahydrofolate + L-Serine (R00945, EC 2.1.2.1). Catalysed by glycine hydroxymethyltransferase: glyA (R3I42_00050).
Acetate => Acetyl-CoA. ATP + Acetate + CoA <=> AMP + Diphosphate + Acetyl-CoA (R00235, EC 6.2.1.1). Catalysed by acetyl-CoA synthetase: R3I42_01275, R3I42_08250, acs (R3I42_12365).
Formate + Tetrahydrofolate => 10-Formyltetrahydrofolate. Tetrahydrofolate + Formate + ATP <=> ADP + Orthophosphate + 10-Formyltetrahydrofolate (R00943, EC 6.3.4.3). Catalysed by formate--tetrahydrofolate ligase: R3I42_11045.
10-Formyltetrahydrofolate => 5,10-Methenyltetrahydrofolate. 5,10-Methenyltetrahydrofolate + H2O <=> 10-Formyltetrahydrofolate + H+ (R01655, EC 3.5.4.9). Catalysed by methylenetetrahydrofolate dehydrogenase (NADP+) / methenyltetrahydrofolate cyclohydrolase: R3I42_00055.
5,10-Methenyltetrahydrofolate => 5,10-Methylenetetrahydrofolate. 5,10-Methylenetetrahydrofolate + NADP+ <=> 5,10-Methenyltetrahydrofolate + NADPH (R01220, EC 1.5.1.5). Catalysed by methylenetetrahydrofolate dehydrogenase (NADP+) / methenyltetrahydrofolate cyclohydrolase: R3I42_00055.
Propanoyl-CoA => Propenoyl-CoA. Propanoyl-CoA + Oxygen <=> Propenoyl-CoA + Hydrogen peroxide (R12356, EC 1.3.3.6). Catalysed by acyl-CoA oxidase: R3I42_03865.
3-Oxopropanoate => Acetyl-CoA. 3-Oxopropanoate + CoA + NAD+ <=> Acetyl-CoA + CO2 + NADH + H+ (R00705, EC 1.2.1.18, 1.2.1.27). Catalysed by malonate-semialdehyde dehydrogenase (acetylating) / methylmalonate-semialdehyde dehydrogenase: R3I42_08850, R3I42_11880.
3-Oxopropanoate => Acetyl-CoA. 3-Oxopropanoate + CoA + NADP+ <=> Acetyl-CoA + CO2 + NADPH + H+ (R00706, EC 1.2.1.18). Catalysed by malonate-semialdehyde dehydrogenase (acetylating) / methylmalonate-semialdehyde dehydrogenase: R3I42_08850, R3I42_11880.
D-Ribose 5-phosphate <=> 5-Phospho-alpha-D-ribose 1-diphosphate. ATP + D-Ribose 5-phosphate <=> AMP + 5-Phospho-alpha-D-ribose 1-diphosphate (R01049, EC 2.7.6.1). Catalysed by ribose-phosphate pyrophosphokinase: R3I42_00570.
Pyruvate => Acetyl-CoA. Pyruvate + CoA + NAD+ <=> Acetyl-CoA + CO2 + NADH + H+ (R00209, EC 1.2.1.104). Catalysed by pyruvate dehydrogenase E1 component: aceE (R3I42_02505); dihydrolipoyl dehydrogenase: lpdA; pyruvate dehydrogenase E2 component (dihydrolipoyllysine-residue acetyltransferase): sucB (R3I42_04955), R3I42_09980.
Butanoyl-CoA => Crotonoyl-CoA. Butanoyl-CoA + FAD <=> FADH2 + Crotonoyl-CoA (R01175, EC 1.3.3.6). Catalysed by acyl-CoA oxidase: R3I42_03865.
(S)-3-Hydroxybutanoyl-CoA <=> Acetoacetyl-CoA. (S)-3-Hydroxybutanoyl-CoA + NADP+ <=> Acetoacetyl-CoA + NADPH + H+ (R01976, EC 1.1.1.157). Catalysed by 3-hydroxybutyryl-CoA dehydrogenase: R3I42_12320, R3I42_12335.
2-Oxoglutarate => Succinyl-CoA. 2-Oxoglutarate + CoA + NAD+ <=> Succinyl-CoA + CO2 + NADH + H+ (R08549, EC 1.2.1.105). Catalysed by dihydrolipoyl dehydrogenase: lpdA; multifunctional 2-oxoglutarate metabolism enzyme: R3I42_01795.
alpha-D-Glucose 6-phosphate <=> beta-D-Fructose 6-phosphate (R02740, EC 5.3.1.9). Catalysed by glucose-6-phosphate isomerase: R3I42_03685.
L-Serine => Ammonia + Pyruvate. L-Serine <=> Pyruvate + Ammonia (R00220, EC 4.3.1.17, 4.3.1.19). Catalysed by L-serine dehydratase: R3I42_14000; threonine dehydratase: ilvA (R3I42_00260).
D-Gluconic acid => 6-Phospho-D-gluconate. ATP + D-Gluconic acid <=> ADP + 6-Phospho-D-gluconate (R01737, EC 2.7.1.12). Catalysed by gluconokinase: R3I42_11305.
Formaldehyde => Formate. Formaldehyde + NAD+ + H2O <=> Formate + NADH + H+ (R00604, EC 1.2.1.46). Catalysed by glutathione-independent formaldehyde dehydrogenase: R3I42_05315.

## Modules complete in this genome
Serine biosynthesis, glycerate-3P => serine (M00020)
Cysteine biosynthesis, serine => cysteine (M00021)
Citrate cycle, first carbon oxidation, oxaloacetate => 2-oxoglutarate (M00010)
Citrate cycle, second carbon oxidation, 2-oxoglutarate => oxaloacetate (M00011)
Glyoxylate cycle (M00012)
Glycolysis, core module involving three-carbon compounds (M00002)
Pentose phosphate pathway (Pentose phosphate cycle) (M00004)
PRPP biosynthesis, ribose-5P => PRPP (M00005)
Pentose phosphate pathway, oxidative phase, glucose-6P => ribulose-5P (M00006)
Glycolysis (Embden-Meyerhof pathway), glucose => pyruvate (M00001)
Pentose phosphate pathway, non-oxidative phase, fructose-6P => ribose-5P (M00007)
Citrate cycle (TCA cycle, Krebs cycle) (M00009)
Glycine cleavage system (M00621)
Phosphate acetyltransferase-acetate kinase pathway, acetyl-CoA => acetate (M00579)
Pyruvate oxidation, pyruvate => acetyl-CoA (M00307)
Methylcitrate cycle (M00982)
